NT5038 (franciscozorrilla/melanie_screen_GEMs): Glycolysis / Gluconeogenesis
Organism: an organism or community that the file does not name
19 reactions and 29 genes.
The model file names no subsystems; reactions are grouped by the subsystem or pathway that their identifiers have in BiGG, VMH, KEGG or MetaCyc, so a group may be only a fragment of its pathway.

1. Alcohol dehydrogenase (ethanol, NADP), EC 1.1.1.1, 1.1.1.184, 1.1.1.2
   Ethanol + Nicotinamide adenine dinucleotide phosphate ⇌ Acetaldehyde + H+ + Nicotinamide adenine dinucleotide phosphate - reduced  (cytosol)
   Genes: NZ_LR793266_1_954

2. Enolase, EC 4.2.1.11
   D-Glycerate 2-phosphate ⇌ H2O + Phosphoenolpyruvate  (cytosol)
   Genes: NZ_LR793266_1_540

3. Pyruvate kinase, EC 2.7.1.40
   ADP + H+ + Phosphoenolpyruvate → ATP + Pyruvate  (cytosol)
   Genes: NZ_LR793266_1_1786 or NZ_LR793266_1_766

4. L-lactate dehydrogenase, EC 1.1.1.27
   L-Lactate + Nicotinamide adenine dinucleotide ⇌ H+ + Nicotinamide adenine dinucleotide - reduced + Pyruvate  (cytosol)
   Genes: NZ_LR793266_1_1100 or NZ_LR793266_1_550

5. Pyruvate dehydrogenase, EC 2.3.1.12
   Coenzyme A + Nicotinamide adenine dinucleotide + Pyruvate → Acetyl-CoA + CO2 + Nicotinamide adenine dinucleotide - reduced  (cytosol)
   Genes: NZ_LR793266_1_463 or NZ_LR793266_1_886 or NZ_LR793266_1_887 or (NZ_LR793266_1_885 and NZ_LR793266_1_886) or (NZ_LR793266_1_886 and NZ_LR793266_1_887) or (NZ_LR793266_1_463 and NZ_LR793266_1_885 and NZ_LR793266_1_886)

6. Phosphoglycerate mutase, EC 5.4.2.12
   D-Glycerate 2-phosphate ⇌ 3-Phospho-D-glycerate  (cytosol)
   Genes: NZ_LR793266_1_1030 or NZ_LR793266_1_623 or NZ_LR793266_1_759 or NZ_LR793266_1_867

7. Phosphoglycerate kinase, EC 2.7.2.3
   3-Phospho-D-glycerate + ATP ⇌ 3-Phospho-D-glyceroyl phosphate + ADP  (cytosol)
   Genes: NZ_LR793266_1_1678

8. Glyceraldehyde-3-phosphate dehydrogenase, EC 1.2.1.59
   Glyceraldehyde 3-phosphate + Nicotinamide adenine dinucleotide + Phosphate ⇌ 3-Phospho-D-glyceroyl phosphate + H+ + Nicotinamide adenine dinucleotide - reduced  (cytosol)
   Genes: NZ_LR793266_1_1679

9. Fructose-bisphosphate aldolase, EC 4.1.2.13
   D-Fructose 1,6-bisphosphate ⇌ Dihydroxyacetone phosphate + Glyceraldehyde 3-phosphate  (cytosol)
   Genes: NZ_LR793266_1_1817

10. Triose-phosphate isomerase, EC 5.3.1.1
   Dihydroxyacetone phosphate ⇌ Glyceraldehyde 3-phosphate  (cytosol)
   Genes: NZ_LR793266_1_401

11. Glucose-6-phosphate phosphatase, EC 3.1.3.9
   D-Glucose 6-phosphate + H2O → D-Glucose + Phosphate  (cytosol)
   Genes: NZ_LR793266_1_866

12. Hexokinase (D-glucose:ATP), EC 2.7.1.2
   ATP + D-Glucose → ADP + D-Glucose 6-phosphate + H+  (cytosol)
   Genes: NZ_LR793266_1_657

13. Glucose-6-phosphate isomerase, EC 5.3.1.9
   D-Glucose 6-phosphate ⇌ D-Fructose 6-phosphate  (cytosol)
   Genes: NZ_LR793266_1_139

14. Phosphofructokinase, EC 2.7.1.11
   ATP + D-Fructose 6-phosphate → ADP + D-Fructose 1,6-bisphosphate + H+  (cytosol)
   Genes: NZ_LR793266_1_765

15. 1,4-alpha-glucan branching enzyme (glycogen -> bglycogen), EC 2.4.1.18
   Glycogen → Branching glycogen  (cytosol)
   Genes: NZ_LR793266_1_1303

16. Glycogen phosphorylase, EC 2.4.1.1
   Branching glycogen + Phosphate → D-Glucose 1-phosphate  (cytosol)
   Genes: NZ_LR793266_1_1299 or NZ_LR793266_1_902

17. Glucose-1-phosphate adenylyltransferase, EC 2.7.7.27
   ATP + D-Glucose 1-phosphate + H+ → ADPglucose + Diphosphate  (cytosol)
   Genes: NZ_LR793266_1_1301 or NZ_LR793266_1_1302 or NZ_LR793266_1_1726

18. Glycogen synthase (ADPGlc), EC 2.4.1.21
   ADPglucose → ADP + Glycogen + H+  (cytosol)
   Genes: NZ_LR793266_1_1300

19. Glycogen phosphorylase
   Glycogen + Phosphate → D-Glucose 1-phosphate  (cytosol)
   Genes: NZ_LR793266_1_1299 or NZ_LR793266_1_1303 or NZ_LR793266_1_902

Genes: NZ_LR793266_1_954, NZ_LR793266_1_540, NZ_LR793266_1_1817, NZ_LR793266_1_866, NZ_LR793266_1_1679, NZ_LR793266_1_1303, NZ_LR793266_1_1299, NZ_LR793266_1_902, NZ_LR793266_1_1300, NZ_LR793266_1_1301, NZ_LR793266_1_1302, NZ_LR793266_1_1726, NZ_LR793266_1_657, NZ_LR793266_1_1100, NZ_LR793266_1_550, NZ_LR793266_1_463, NZ_LR793266_1_886, NZ_LR793266_1_887, NZ_LR793266_1_885, NZ_LR793266_1_765, NZ_LR793266_1_139, NZ_LR793266_1_1678, NZ_LR793266_1_1030, NZ_LR793266_1_623, NZ_LR793266_1_759, NZ_LR793266_1_867, NZ_LR793266_1_1786, NZ_LR793266_1_766, NZ_LR793266_1_401